GCA_029023865.1 (dienerlab/2026_strain_course): UTP and CTP de novo biosynthesis
Organism: an organism or community that the file does not name
17 reactions and 3 genes.

1. ATP:2'-deoxy-5-hydroxymethylcytidine-5'-diphosphate phosphotransferase, EC 2.7.4.6
   ATP + 2'-Deoxy-5-hydroxymethylcytidine-5'-diphosphate <=> ADP + 2'-Deoxy-5-hydroxymethylcytidine-5'-triphosphate  (cytosol)

2. ATP:UDP phosphotransferase, EC 2.7.4.6
   ATP + UDP <=> ADP + UTP  (cytosol)

3. UTP:ammonia ligase(ADP-forming), EC 6.3.4.2
   ATP + NH3 + UTP => Phosphate + 2 H+ + ADP + CTP  (cytosol)
   Genes: CP118969_1_2032

4. ATP:CDP phosphotransferase, EC 2.7.4.6
   ATP + CDP <=> ADP + CTP  (cytosol)

5. UTP:L-glutamine amido-ligase (ADP-forming), EC 6.3.4.2
   H2O + ATP + L-Glutamine + UTP => Phosphate + 2 H+ + ADP + L-Glutamate + CTP  (cytosol)
   Genes: CP118969_1_2032

6. ATP:UMP phosphotransferase, EC 2.7.4.22, 2.7.4.14
   H+ + ATP + UMP <=> ADP + UDP  (cytosol)
   Genes: CP118969_1_2247 or CP118969_1_709

7. ATP:GDP phosphotransferase, EC 2.7.4.6
   ATP + GDP <=> ADP + GTP  (cytosol)

8. ATP:nucleoside-diphosphate phosphotransferase, EC 2.7.4.6
   ATP + NDP <=> ADP + NTP  (cytosol)

9. ATP:CMP phosphotransferase, EC 2.7.4.22, 2.7.4.14
   H+ + ATP + CMP => ADP + CDP  (cytosol)
   Genes: CP118969_1_2247 or CP118969_1_709

10. ATP:IDP phosphotransferase, EC 2.7.4.6
   ATP + IDP <=> ADP + ITP  (cytosol)

11. ATP:dADP phosphotransferase, EC 2.7.4.6
   ATP + dADP <=> ADP + dATP  (cytosol)

12. ATP:dCMP phosphotransferase, EC 2.7.4.22, 2.7.4.14
   H+ + ATP + dCMP <=> ADP + dCDP  (cytosol)
   Genes: CP118969_1_2247 or CP118969_1_709

13. ATP:dCDP phosphotransferase, EC 2.7.4.6
   ATP + dCDP <=> ADP + dCTP  (cytosol)

14. ATP:dGDP phosphotransferase, EC 2.7.4.6
   ATP + dGDP <=> ADP + dGTP  (cytosol)

15. ATP:dTDP phosphotransferase, EC 2.7.4.6
   ATP + dTDP <=> ADP + TTP  (cytosol)

16. ATP:dUDP phosphotransferase, EC 2.7.4.6
   ATP + dUDP <=> ADP + dUTP  (cytosol)

17. ATP:dIDP phosphotransferase, EC 2.7.4.6
   ATP + dIDP <=> ADP + dITP  (cytosol)

Genes: CP118969_1_2247, CP118969_1_709, CP118969_1_2032